A KEGG organism pathway
Organism: Rhodococcus sp. PAMC28707 (Prokaryotes > Bacteria > Actinomycetota > Rhodococcus)
Genes are placed on KEGG's reference pathway by orthology. The organism may not use every step.
Only part of this genome's gene assignments is listed here.

[Reactions]
  Propenoyl-CoA <=> 3-Hydroxypropionyl-CoA. 3-Hydroxypropionyl-CoA <=> Propenoyl-CoA + H2O (R03045, EC 4.2.1.17). Catalysed by enoyl-CoA hydratase: E5720_15590.
  3-Oxopropanoate => Acetyl-CoA. 3-Oxopropanoate + CoA + NAD+ <=> Acetyl-CoA + CO2 + NADH + H+ (R00705, EC 1.2.1.18, 1.2.1.27). Catalysed by malonate-semialdehyde dehydrogenase (acetylating) / methylmalonate-semialdehyde dehydrogenase: E5720_10790, E5720_15570.
  3-Oxopropanoate => Acetyl-CoA. 3-Oxopropanoate + CoA + NADP+ <=> Acetyl-CoA + CO2 + NADPH + H+ (R00706, EC 1.2.1.18). Catalysed by malonate-semialdehyde dehydrogenase (acetylating) / methylmalonate-semialdehyde dehydrogenase: E5720_10790, E5720_15570.
  L-Aspartate => beta-Alanine. L-Aspartate <=> beta-Alanine + CO2 (R00489, EC 4.1.1.15). Catalysed by glutamate decarboxylase: E5720_11385.

This pathway is beta-Alanine metabolism - Rhodococcus sp. PAMC28707.
KEGG pathway rhpc00410
Class: Metabolism > Metabolism of other amino acids
